AGORA2 Enterococcus faecalis TX0012: Ubiquinone and other terpenoid-quinone biosynthesis
Organism: Enterococcus faecalis TX0012
25 reactions and 11 genes.

- chorismate -> 4-hydroxybenzoate + Pyruvate in the cytosol. Chorismate pyruvate lyase (EC 4.1.3.40), no gene assigned.
- 4-hydroxybenzoate + all-trans-Octaprenyl diphosphate -> 3-Octaprenyl-4-hydroxybenzoate + Diphosphate in the cytosol. Hydroxybenzoate octaprenyltransferase (EC 2.5.1.39), no gene assigned.
- 3-Octaprenyl-4-hydroxybenzoate + H+ -> 2-Octaprenylphenol + CO2 in the cytosol. Octaprenyl-hydroxybenzoate decarboxylase (EC 4.1.1.-), encoded by WP_002355939.1.
- 2-Octaprenylphenol + 2 ATP + 3 H2O + NAD+ -> 2-Octaprenyl-6-hydroxyphenol + 2 ADP + 3 H+ + NADH + 2 phosphate in the cytosol. 2-Octaprenylphenol hydroxylase (anaerobic), no gene assigned.
- 2-Octaprenyl-6-hydroxyphenol + S-Adenosyl-L-methionine -> 2-Octaprenyl-6-methoxyphenol + S-Adenosyl-L-homocysteine + H+ in the cytosol. 2-octaprenyl-6-hydroxyphenol methylase (EC 2.1.1.222, 2.1.1.64), no gene assigned.
- 2-Octaprenyl-6-methoxyphenol + 2 ATP + 3 H2O + NAD+ -> 2-Octaprenyl-6-methoxy-1,4-benzoquinol + 2 ADP + 3 H+ + NADH + 2 phosphate in the cytosol. 2-octaprenyl-6-methoxyphenol hydroxylase (anaerobic) (EC 1.14.13.-), no gene assigned.
- 2-Octaprenyl-6-methoxy-1,4-benzoquinol + S-Adenosyl-L-methionine -> 2-Octaprenyl-3-methyl-6-methoxy- 1,4-benzoquinol + S-Adenosyl-L-homocysteine + H+ in the cytosol. 2-Octaprenyl-6-methoxy-benzoquinol methylase (EC 2.1.1.201), no gene assigned.
- 2-Octaprenyl-3-methyl-6-methoxy- 1,4-benzoquinol + 2 ATP + 3 H2O + NAD+ -> 2-Octaprenyl-3-methyl-5-hydroxy-6-methoxy-1,4-benzoquinol + 2 ADP + 3 H+ + NADH + 2 phosphate in the cytosol. 2-Octaprenyl-3-methyl-6-methoxy-1,4-benzoquinol hydroxylase (anaerobic) (EC 1.14.13.-), no gene assigned.
- 2-Octaprenyl-3-methyl-5-hydroxy-6-methoxy-1,4-benzoquinol + S-Adenosyl-L-methionine -> S-Adenosyl-L-homocysteine + H+ + Ubiquinol-8 in the cytosol. 3-Dimethylubiquinonol 3-methyltransferase (EC 2.1.1.64), no gene assigned.
- S-Adenosyl-L-homocysteine + Menaquinol 7 + NADP+ -> 2-Demethylmenaquinone 7 + S-Adenosyl-L-methionine + NADPH in the cytosol. S-adenosylmethione,2-demthylmenaquinone methyltransferase (menaquinone 7), no gene assigned.
- 2-Demethylmenaquinone 7 + CO2 + NADH + Diphosphate -> 1,4-Dihydroxy-2-naphthoate + all-trans-Heptaprenyl diphosphate + NAD+ in the cytosol. 1,4-dihydroxy-2-naphthoate polyprenyltransferase (EC 2.5.1.74), no gene assigned.
- 1,4-Dihydroxy-2-naphthoate + Phytyl diphosphate <-> CO2 + Demethylphylloquinone + H+ + Diphosphate in the cytosol. 1,4-dihydroxy-2-naphthoate octaprenyltransferase (EC 2.5.1.74), encoded by WP_002360016.1.
- 1,4-Dihydroxy-2-naphthoate + all-trans-Octaprenyl diphosphate -> 2-Demethylmenaquinone 8 + CO2 + H+ + Diphosphate in the cytosol. 1,4-dihydroxy-2-naphthoate octaprenyltransferase, encoded by 749496.3.2472.peg.
- 2-Demethylmenaquinone 8 + S-Adenosyl-L-methionine <-> S-Adenosyl-L-homocysteine + H+ + Menaquinone 8 in the cytosol. S-adenosylmethione:2-demthylmenaquinone methyltransferase (menaquinone 8), no gene assigned.
- 1,4-Dihydroxy-2-naphthoate + H+ + all-trans-Octaprenyl diphosphate -> 2-Demethylmenaquinol 8 + CO2 + Diphosphate in the cytosol. 1,4-dihydroxy-2-naphthoate octaprenyltransferase (EC 2.5.1.74), encoded by WP_002360016.1.
- 2-Demethylmenaquinol 8 + S-Adenosyl-L-methionine -> S-Adenosyl-L-homocysteine + H+ + Menaquinol 8 in the cytosol. S-adenosylmethione:2-demthylmenaquinole methyltransferase (menaquinone 8) (EC 2.1.1.163), no gene assigned.
- 2-Oxoglutarate + H+ + Isochorismate <-> 2-Succinyl-6-hydroxy-2,4-cyclohexadiene-1-carboxylate + CO2 + Pyruvate in the cytosol. 2 succinyl 6 hydroxy 2 4 cyclohexadiene 1 carboxylate synthase (EC 4.2.99.20, 2.2.1.9), no gene assigned.
- 2-Succinyl-6-hydroxy-2,4-cyclohexadiene-1-carboxylate -> H2O + o-Succinylbenzoate in the cytosol. O-succinylbenzoate-CoA synthase (EC 4.2.1.-), encoded by 749496.3.2277.peg.
- ATP + CoA + o-Succinylbenzoate -> AMP + Diphosphate + O-Succinylbenzoyl-CoA in the cytosol. o-succinylbenzoate-CoA ligase (EC 6.2.1.26), encoded by 749496.3.2273.peg.
- H+ + O-Succinylbenzoyl-CoA -> 1,4-Dihydroxy-2-naphthoyl-CoA + H2O in the cytosol. 1,4-dihydroxy-2-naphthoyl-CoA synthase, encoded by HMPREF9499_RS14785.
- 1,4-Dihydroxy-2-naphthoyl-CoA + H2O -> CoA + 1,4-Dihydroxy-2-naphthoate + H+ in the cytosol. 1,4-dihydroxy-2-naphthoyl-CoA hydrolase, encoded by 749496.3.2271.peg.
- O-Succinylbenzoyl-CoA -> CoA + 1,4-Dihydroxy-2-naphthoate in the cytosol. naphthoate synthase (EC 4.1.3.36), encoded by 749496.3.2272.peg.
- chorismate <-> Isochorismate in the cytosol. isochorismate synthase (EC 5.4.99.6), encoded by 749496.3.2274.peg.
- 2-Oxoglutarate + H+ + Isochorismate -> 2-Succinyl-5-enolpyruvyl-6-hydroxy-3-cyclohexene-1-carboxylate + CO2 in the cytosol. 2-succinyl-5-enolpyruvyl-6-hydroxy-3-cyclohexene-1-carboxylic-acid synthase (EC 2.2.1.9), encoded by 749496.3.2275.peg.
- 2-Succinyl-5-enolpyruvyl-6-hydroxy-3-cyclohexene-1-carboxylate -> 2-Succinyl-6-hydroxy-2,4-cyclohexadiene-1-carboxylate + Pyruvate in the cytosol. 2-succinyl-6-hydroxy-2,4-cyclohexadiene-1-carboxylate synthase (EC 4.2.99.20), encoded by 749496.3.2276.peg.

Genes: WP_002360016.1, 749496.3.2472.peg, HMPREF9499_RS14785, 749496.3.2274.peg, 749496.3.2271.peg, 749496.3.2272.peg, WP_002355939.1, 749496.3.2275.peg, 749496.3.2276.peg, 749496.3.2273.peg, 749496.3.2277.peg